Phenylalanine metabolism in an organism or community that the file does not name
Subsystem of Lactobacillus_SEED_model (SystemsBioinformatics/pub-data), a genome-scale metabolic model of an organism or community that the file does not name. It holds 3 reactions and 4 genes.
The model file names no subsystems; reactions are grouped by the subsystem or pathway that their identifiers have in BiGG, VMH, KEGG or MetaCyc, so a group may be only a fragment of its pathway.

1. 2 phenylacetamide amidohydrolase, EC 3.5.1.4
   H+ + H2O + 2-Phenylacetamide <=> NH3 + PACT  (cytosol_0)
   Genes: NC_004567.2_prot_YP_004888453.1_357
   Note: PROTEIN_ASSOCIATION:NC_004567.2_prot_YP_004888453.1_357

2. acetaldehyde NAD plus oxidoreductase CoA acetylating, EC 1.2.1.10
   CoA + NAD + Acetaldehyde <=> H+ + Acetyl-CoA + NADH  (cytosol_0)
   Genes: NC_004567.2_prot_YP_004888365.1_272 or NC_004567.2_prot_YP_004891130.1_2992
   Note: PROTEIN_ASSOCIATION:(NC_004567.2_prot_YP_004888365.1_272 or NC_004567.2_prot_YP_004891130.1_2992)

3. L Phenylalanine 2 oxoglutarate aminotransferase, EC 2.6.1.1, 2.6.1.5, 2.6.1.57
   2-Oxoglutarate + L-Phenylalanine <=> L-Glutamate + Phenylpyruvate  (cytosol_0)
   Genes: unknown gene and NC_004567.2_prot_YP_004890221.1_2107
   Note: PROTEIN_ASSOCIATION:(Unknown and NC_004567.2_prot_YP_004890221.1_2107)

Genes: NC_004567.2_prot_YP_004888453.1_357, NC_004567.2_prot_YP_004888365.1_272, NC_004567.2_prot_YP_004891130.1_2992, NC_004567.2_prot_YP_004890221.1_2107